Caprolactam degradation - Escherichia coli UM146
KEGG pathway elu00930
Organism: Escherichia coli UM146 (Prokaryotes > Bacteria > Enterobacteria > Escherichia)
Derived from the reference map by orthology, which does not show that the pathway is active here.
Class: Metabolism > Xenobiotics biodegradation and metabolism

Reactions
* 5-Carboxy-2-pentenoyl-CoA => (3S)-3-Hydroxyadipyl-CoA. 5-Carboxy-2-pentenoyl-CoA + H2O <=> (3S)-3-Hydroxyadipyl-CoA (R06942, EC 4.2.1.17). Catalysed by 3-hydroxyacyl-CoA dehydrogenase / enoyl-CoA hydratase / 3-hydroxybutyryl-CoA epimerase: fadJ (UM146_05110); 3-hydroxyacyl-CoA dehydrogenase / enoyl-CoA hydratase / 3-hydroxybutyryl-CoA epimerase / enoyl-CoA isomerase: fadB (UM146_19485).
* (3S)-3-Hydroxyadipyl-CoA => 3-Oxoadipyl-CoA. (3S)-3-Hydroxyadipyl-CoA + NAD+ <=> 3-Oxoadipyl-CoA + NADH + H+ (R06941, EC 1.1.1.35). Catalysed by 3-hydroxyacyl-CoA dehydrogenase / enoyl-CoA hydratase / 3-hydroxybutyryl-CoA epimerase: fadJ; 3-hydroxyacyl-CoA dehydrogenase / enoyl-CoA hydratase / 3-hydroxybutyryl-CoA epimerase / enoyl-CoA isomerase: fadB.

Compounds on the reference map, across all species
Cyclohexanone; Cyclohexylamine; Cyclohexanol; 2-Hydroxycyclohexan-1-one; N-(6-Aminohexanoyl)-6-aminohexanoate; epsilon-Caprolactone; 3-Oxoadipyl-CoA; 6-Aminohexanoate; Cyclohexylsulfamate; 6-Hydroxyhexan-6-olide; trans-1,2-Cyclohexanediol; 1,8-Diazacyclotetradecane-2,9-dione; Adipate semialdehyde; 6-Hydroxyhexanoic acid; Adipate; Cyclohexane-1,2-dione; epsilon-Caprolactam; Cyclohexane; N-Cyclohexylformamide; Cyclohexyl isocyanide; cis-1,2-Cyclohexanediol; Adipyl-CoA; 5-Carboxy-2-pentenoyl-CoA; (3S)-3-Hydroxyadipyl-CoA; [N-(6-Aminohexanoyl)]n; 6-Aminohexanoate cyclic oligomer

Related pathways
* Benzoate degradation
